Galactose metabolism in Meiothermus silvanus (strain ATCC 700542 / DSM 9946 / VI-R2)
Subsystem of Path2Models BMID000000141129, a genome-scale metabolic model of Meiothermus silvanus (strain ATCC 700542 / DSM 9946 / VI-R2). It holds 24 reactions and 21 genes.
The model assigns no subsystems; reactions are grouped by the KEGG pathway of their KEGG reaction, so a group may be only a fragment of its pathway. Arrows are two-way because the pipeline did not curate directions.

1. alpha-D-Glucose 1-phosphate 1,6-phosphomutase, EC 5.4.2.10, 5.4.2.2, 5.4.2.5, 5.4.2.6, 5.4.2.8
   alpha-D-glucose 6-phosphate(2-) <-> alpha-D-glucose 1-phosphate(2-)  (intracellular)
   Genes: Mesil_0294 or MetaCyc_GJ9Q_296_MONOMER or MetaCyc_GJ9Q_1973_MONOMER

2. UDP-glucose:alpha-D-galactose-1-phosphate uridylyltransferase, EC 2.7.7.12
   alpha-D-galactose 1-phosphate(2-) + UDP-D-glucose(2-) <-> alpha-D-glucose 1-phosphate(2-) + UDP-alpha-D-galactose  (intracellular)
   Genes: Mesil_2395 or MetaCyc_GJ9Q_2436_MONOMER

3. UDP-glucose 4-epimerase, EC 5.1.3.2
   UDP-D-glucose(2-) <-> UDP-alpha-D-galactose  (intracellular)
   Genes: Mesil_1106 or MetaCyc_GJ9Q_1124_MONOMER

4. UTP:alpha-D-galactose-1-phosphate uridylyltransferase, EC 2.7.7.10
   H(+) + diphosphate(3-) + UDP-alpha-D-galactose <-> H(+) + UTP (3-) + alpha-D-galactose 1-phosphate(2-)  (intracellular)
   Genes: Mesil_2395

5. ATP:D-galactose 1-phosphotransferase, EC 2.7.1.6
   H(+) + alpha-D-galactose 1-phosphate(2-) + ADP <-> ATP + D-galactopyranose  (intracellular)
   Genes: Mesil_2397

6. R03634, EC 3.2.1.22
   raffinose + D-galactopyranose <-> stachyose + H2O  (intracellular)
   Genes: Mesil_3180

7. R05549, EC 3.2.1.22
   melibiose + D-galactopyranose <-> manninotriose + H2O  (intracellular)
   Genes: Mesil_3180

8. Raffinose galactohydrolase, EC 3.2.1.22
   H2O + raffinose <-> sucrose + D-galactopyranose  (intracellular)
   Genes: Mesil_3180

9. Galactosylglycerol galactohydrolase, EC 3.2.1.22
   H2O + 3-beta-D-galactosyl-sn-glycerol <-> alditol + D-galactopyranose  (intracellular)
   Genes: Mesil_3180

10. Epimelibiose galactohydrolase, EC 3.2.1.22
   H2O + Epimelibiose <-> D-mannopyranose + D-galactopyranose  (intracellular)
   Genes: Mesil_3180

11. Melibiitol galactohydrolase, EC 3.2.1.22
   H2O + 1-O-β-D-glucopyranosyl-D-mannitol <-> D-glucitol + D-galactopyranose  (intracellular)
   Genes: Mesil_3180

12. 3-O-alpha-D-Galactosyl-1D-myo-inositol galactohydrolase, EC 3.2.1.22
   H2O + alpha-D-galactosyl-(1->3)-1D-myo-inositol <-> myo-inositol + D-galactopyranose  (intracellular)
   Genes: Mesil_3180

13. Galactan galactohydrolase, EC 3.2.1.23
   H2O + galactan <-> galactan + D-galactopyranose  (intracellular)
   Genes: Mesil_2394

14. melibiose galactohydrolase, EC 3.2.1.20, 3.2.1.22
   melibiose + H2O <-> D-glucopyranose + D-galactopyranose  (intracellular)
   Genes: Mesil_3180

15. sucrose glucohydrolase, EC 3.2.1.10, 3.2.1.20, 3.2.1.26, 3.2.1.48
   sucrose + H2O <-> beta-D-fructofuranose + D-glucopyranose  (intracellular)
   Genes: Mesil_0777 or Mesil_0835 or Mesil_1167

16. UTP:D-Tagatose 6-phosphate 1-phosphotransferase, EC 2.7.1.11
   2 H(+) + D-tagatose 1,6-bisphosphate + UDP <-> UTP (3-) + D-tagatofuranose 6-phosphate(2-)  (intracellular)
   Genes: Mesil_0169 or Mesil_3101

17. ATP:D-tagatose-6-phosphate 1-phosphotransferase, EC 2.7.1.11, 2.7.1.144, 2.7.1.145, 2.7.1.56
   H(+) + D-tagatose 1,6-bisphosphate + ADP <-> ATP + D-tagatofuranose 6-phosphate(2-)  (intracellular)
   Genes: Mesil_0169 or Mesil_3101

18. CTP:D-Tagatose 6-phosphate 1-phosphotransferase, EC 2.7.1.11
   2 H(+) + D-tagatose 1,6-bisphosphate + CDP <-> CTP(3-) + D-tagatofuranose 6-phosphate(2-)  (intracellular)
   Genes: Mesil_0169 or Mesil_3101

19. ITP:D-Tagatose 6-phosphate 1-phosphotransferase, EC 2.7.1.11
   2 H(+) + D-tagatose 1,6-bisphosphate + IDP <-> ITP(3-) + D-tagatofuranose 6-phosphate(2-)  (intracellular)
   Genes: Mesil_0169 or Mesil_3101

20. UDP-D-galactopyranose furanomutase, EC 5.4.99.9
   UDP-alpha-D-galactose <-> UDP-alpha-D-galactofuranose  (intracellular)
   Genes: MetaCyc_GJ9Q_1326_MONOMER or MetaCyc_GJ9Q_2791_MONOMER

21. ATP:alpha-D-glucose 6-phosphotransferase, EC 2.7.1.1, 2.7.1.2
   H(+) + alpha-D-glucose 6-phosphate(2-) + ADP <-> ATP + alpha-D-glucose  (intracellular)
   Genes: Mesil_2974

22. alpha-D-Glucose 6-phosphate phosphohydrolase, EC 3.1.3.9
   H2O + alpha-D-glucose 6-phosphate(2-) <-> phosphate + alpha-D-glucose  (intracellular)
   Genes: Mesil_2974

23. D-tagatose 1,6-bisphosphate D-glyceraldehyde-3-phosphate-lyase (glycerone-phosphate-forming), EC 4.1.2.40
   D-tagatose 1,6-bisphosphate <-> D-glyceraldehyde 3-phosphate + glycerone phosphate  (intracellular)
   Genes: Mesil_1020 or MetaCyc_GJ9Q_1038_MONOMER

24. N-acetyl-D-galactosamine 6-phosphate amidohydrolase, EC 3.5.1.25
   H2O + N-acetyl-D-galactosamine 6-phosphate <-> acetate + D-galactosamine 6-phosphate  (intracellular)
   Genes: MetaCyc_GJ9Q_291_MONOMER

Genes: Mesil_0294, MetaCyc_GJ9Q_296_MONOMER, MetaCyc_GJ9Q_1973_MONOMER, Mesil_2974, Mesil_3180, Mesil_0169, Mesil_3101, Mesil_1020, MetaCyc_GJ9Q_1038_MONOMER, Mesil_0777, Mesil_0835, Mesil_1167, Mesil_1106, MetaCyc_GJ9Q_1124_MONOMER, Mesil_2395, MetaCyc_GJ9Q_2436_MONOMER, Mesil_2397, Mesil_2394, MetaCyc_GJ9Q_291_MONOMER, MetaCyc_GJ9Q_1326_MONOMER, MetaCyc_GJ9Q_2791_MONOMER